BiGGr 562_13775: Lipopolysaccharide Biosynthesis / Recycling
Organism: Escherichia coli (genome 562.13775)
72 reactions and 46 genes.
The model file names no subsystems; reactions are grouped by the subsystem or pathway that their identifiers have in BiGG, VMH, KEGG or MetaCyc, so a group may be only a fragment of its pathway.

- sedoheptulose 7-phosphate(2-) -> D-glycero-D-manno-heptose 7-phosphate(2-) in the cytosol. sedoheptulose 7-phosphate isomerase (EC 5.3.1.28), encoded by MHMAGNFE_03346.
- ATP(4-) + D-glycero-D-manno-heptose 7-phosphate(2-) -> ADP(3-) + D-glycero-beta-D-manno-heptose 1,7-bisphosphate(4-) + hydron in the cytosol. D-glycero-D-manno-heptose 7-phosphate kinase, encoded by MHMAGNFE_01696.
- D-glycero-beta-D-manno-heptose 1,7-bisphosphate(4-) + water -> D-glycero-beta-D-manno-heptose 1-phosphate(2-) + hydrogenphosphate in the cytosol. D-glycero-D-manno-heptose 1,7-bisphosphate phosphatase, encoded by MHMAGNFE_03297.
- ATP(4-) + D-glycero-beta-D-manno-heptose 1-phosphate(2-) + hydron -> ADP-D-glycero-beta-D-manno-heptose(2-) + diphosphate(3-) in the cytosol. D-glycero-D-manno-hepose 1-phosphate adenyltransferase (EC 2.7.7.70), encoded by MHMAGNFE_01696.
- ADP-D-glycero-beta-D-manno-heptose(2-) -> ADP-L-glycero-beta-D-manno-heptose(2-) in the cytosol. ADP-D-glycero-D-manno-heptose epimerase (EC 5.1.3.20), encoded by MHMAGNFE_02268.
- ADP-L-glycero-beta-D-manno-heptose(2-) + (Kdo)2-lipid A(6-) (E. coli) -> ADP(3-) + hydron + heptosyl-(KDO)2-lipid A(6-) in the cytosol. heptosyltransferase I (LPS core synthesis) (EC 2.4), encoded by MHMAGNFE_02270.
- ADP-L-glycero-beta-D-manno-heptose(2-) + heptosyl-(KDO)2-lipid A(6-) -> Heptosyl-heptosyl-kdo2-lipidA + ADP(3-) + hydron in the cytosol. Heptosyltransferase II (LPS core synthesis), encoded by MHMAGNFE_02269.
- Heptosyl-heptosyl-kdo2-lipidA + ATP(4-) -> Phospho-heptosyl-heptosyl-kdo2-lipidA + ADP(3-) + hydron in the cytosol. LPS heptose kinase I (LPS core synthesis), encoded by MHMAGNFE_02276.
- Phospho-heptosyl-heptosyl-kdo2-lipidA + ADP-L-glycero-beta-D-manno-heptose(2-) -> Heptosyl-phospho-heptosyl-heptosyl-kdo2-lipidA + ADP(3-) + hydron in the cytosol. Heptosyltransferase III (LPS core synthesis), encoded by MHMAGNFE_02278.
- Heptosyl-phospho-heptosyl-heptosyl-kdo2-lipidA + ATP(4-) -> Phospho-heptosyl-phospho-heptosyl-heptosyl-kdo2-lipidA + ADP(3-) + hydron in the cytosol. LPS heptose kinase II (LPS core synthesis), encoded by GAP.
- Phospho-heptosyl-phospho-heptosyl-heptosyl-kdo2-lipidA + CMP-3-deoxy-beta-D-manno-octulosonate(2-) -> Kdo-phospho-heptosyl-phospho-heptosyl-heptosyl-kdo2-lipidA + cytidine 5'-monophosphate(2-) + hydron in the cytosol. 3-deoxy-D-manno-octulosonic acid transferase III (LPS core biosynthesis), encoded by GAP.
- Kdo-phospho-heptosyl-phospho-heptosyl-heptosyl-kdo2-lipidA + dTDP-6-deoxy-beta-L-mannose(2-) -> Inner core oligosaccharide lipid A (E coli) + dTDP(3-) + hydron in the cytosol. Rhamnosyltransferase I (LPS core biosynthesis), encoded by GAP.
- Inner core oligosaccharide lipid A (E coli) + UDP-alpha-D-glucose(2-) -> Glucosyl-inner core oligosaccharide lipid A + hydron + UDP(3-) in the cytosol. Glucosyltransferase I (LPS core synthesis), encoded by MHMAGNFE_02277.
- Glucosyl-inner core oligosaccharide lipid A + UDP-alpha-D-glucose(2-) -> Galactosyl-glucosyl-inner core oligosaccharide lipid A + hydron + UDP(3-) in the cytosol. Galactosyltransferase I (LPS core synthesis), encoded by GAP.
- Galactosyl-glucosyl-inner core oligosaccharide lipid A + UDP-alpha-D-glucose(2-) -> Glucosyl-galactosyl-glucosyl-inner core oligosaccharide lipid A + hydron + UDP(3-) in the cytosol. Glucosyltransferase II (LPS core synthesis), encoded by GAP.
- Glucosyl-galactosyl-glucosyl-inner core oligosaccharide lipid A + UDP-alpha-D-glucose(2-) -> Glucosyl-glucosyl-galactosyl-glucosyl-inner core oligosaccharide lipid A + hydron + UDP(3-) in the cytosol. Glucosyltransferase III (LPS core synthesis), encoded by GAP.
- Glucosyl-glucosyl-galactosyl-glucosyl-inner core oligosaccharide lipid A + ADP-L-glycero-beta-D-manno-heptose(2-) -> Core oligosaccharide lipid A + ADP(3-) + hydron in the cytosol. Heptosyltransferase IV (LPS core synthesis), encoded by GAP.
- Core oligosaccharide lipid A [cytosol] + ATP(4-) [cytosol] + water [cytosol] -> Core oligosaccharide lipid A [periplasm] + ADP(3-) [cytosol] + hydron [cytosol] + hydrogenphosphate [cytosol]. Core oligosaccharide lipid A transport via ABC system (periplasm), encoded by MHMAGNFE_04040.
- Core oligosaccharide lipid A + Undecaprenyl phosphate-4-amino-4-deoxy-L-arabinose -> 4-Amino-4-deoxy-L-arabinose modified core oligosaccharide lipid A + ditrans,polycis-undecaprenyl phosphate(2-) in the periplasm. 4-amino-4-deoxy-L-arabinotransferase (LPS lipid A modification, periplasmic face of membrane)), encoded by MHMAGNFE_00797.
- 4-Amino-4-deoxy-L-arabinose modified core oligosaccharide lipid A [periplasm] + ATP(4-) [cytosol] + water [cytosol] -> 4-Amino-4-deoxy-L-arabinose modified core oligosaccharide lipid A [extracellular space] + ADP(3-) [cytosol] + hydron [cytosol] + hydrogenphosphate [cytosol]. Arabinose modified core oligosaccharide lipid A transport via ABC system (periplasm to extracellular), encoded by MHMAGNFE_02980 and MHMAGNFE_02979 and MHMAGNFE_01843 and MHMAGNFE_01845 and MHMAGNFE_01844 and MHMAGNFE_03156 and MHMAGNFE_03723.
- ditrans,polycis-undecaprenyl phosphate(2-) [periplasm] -> ditrans,polycis-undecaprenyl phosphate(2-) [cytosol]. undecaprenyl phosphate transport (cytoplasm to periplasm), no gene assigned.
- ditrans,polycis-undecaprenyl phosphate(2-) + UDP-4-deoxy-4-formamido-beta-L-arabinopyranose(2-) -> Undecaprenyl phosphate-4-amino-4-formyl-L-arabinose + UDP(3-) in the cytosol. Undecaprenyl phosphate-L-Ara4FN transferase, encoded by MHMAGNFE_00794.
- Undecaprenyl phosphate-4-amino-4-formyl-L-arabinose + water -> Undecaprenyl phosphate-4-amino-4-deoxy-L-arabinose + formate in the cytosol. Undecaprenyl phosphate-L-Ara4FN formylase, encoded by MHMAGNFE_00796.
- Undecaprenyl phosphate-4-amino-4-deoxy-L-arabinose [cytosol] -> Undecaprenyl phosphate-4-amino-4-deoxy-L-arabinose [periplasm]. Transport (cytoplasm to periplasm), encoded by MHMAGNFE_00799 and MHMAGNFE_00798.
- Core oligosaccharide lipid A + ditrans,polycis-undecaprenyl diphosphate(3-) -> Core oligosaccharide lipid A diphosphate + ditrans,polycis-undecaprenyl phosphate(2-) in the periplasm. Lipid A core kinase (periplasm), encoded by MHMAGNFE_00725.
- Core oligosaccharide lipid A diphosphate [periplasm] + ATP(4-) [cytosol] + water [cytosol] -> Core oligosaccharide lipid A diphosphate [extracellular space] + ADP(3-) [cytosol] + hydron [cytosol] + hydrogenphosphate [cytosol]. Core oligosaccharide lipid A diphosphate transport via ABC system (periplasm to extracellular), encoded by MHMAGNFE_02980 and MHMAGNFE_02979 and MHMAGNFE_01843 and MHMAGNFE_01845 and MHMAGNFE_01844 and MHMAGNFE_03156 and MHMAGNFE_03723.
- Core oligosaccharide lipid A [periplasm] + ATP(4-) [cytosol] + water [cytosol] -> Core oligosaccharide lipid A [extracellular space] + ADP(3-) [cytosol] + hydron [cytosol] + hydrogenphosphate [cytosol]. Core oligosaccharide lipid A transport via ABC system (periplasm to extracellular), encoded by MHMAGNFE_03723 and MHMAGNFE_01844 and MHMAGNFE_02980 and MHMAGNFE_01845 and MHMAGNFE_01843 and MHMAGNFE_03156 and MHMAGNFE_02979.
- Core oligosaccharide lipid A + hydron + hexadecanoate -> Hepta-acylated core oligosaccharide lipid A (E. coli) + water in the extracellular space. Core oligosaccharide lipid A:hexadecanoate transferase (n-C16:0) (extracellular membrane), encoded by MHMAGNFE_03705.
- Core oligosaccharide lipid A + (O16 antigen)x4 undecaprenyl diphosphate -> (O16 antigen)x4 core oligosaccharide lipid A + hydron + ditrans,polycis-undecaprenyl diphosphate(3-) in the periplasm. O16 anitgen (x4) ligase (periplasm), encoded by GAP.
- (O16 antigen)x4 core oligosaccharide lipid A [periplasm] + ATP(4-) [cytosol] + water [cytosol] -> (O16 antigen)x4 core oligosaccharide lipid A [extracellular space] + ADP(3-) [cytosol] + hydron [cytosol] + hydrogenphosphate [cytosol]. O16 antigen (x4) core oligosaccharide lipid A transport via ABC system (periplasm to extracellular), encoded by MHMAGNFE_02980 and MHMAGNFE_02979 and MHMAGNFE_01843 and MHMAGNFE_01845 and MHMAGNFE_01844 and MHMAGNFE_03156 and MHMAGNFE_03723.
- Core oligosaccharide lipid A + (enterobacterial common antigen)x4 undecaprenyl-diphosphate -> (enterobacterial common antigen)x4 core oligosaccharide lipid A + hydron + ditrans,polycis-undecaprenyl diphosphate(3-) in the periplasm. Enterobacterial common antigen (x4) O-antigen ligase (periplasm), encoded by GAP.
- (enterobacterial common antigen)x4 core oligosaccharide lipid A [periplasm] + ATP(4-) [cytosol] + water [cytosol] -> (enterobacterial common antigen)x4 core oligosaccharide lipid A [extracellular space] + ADP(3-) [cytosol] + hydron [cytosol] + hydrogenphosphate [cytosol]. Enterobacterial common antigen (x4) core oligosaccharide lipid A transport via ABC system (periplasm to extracellular), encoded by MHMAGNFE_02980 and MHMAGNFE_02979 and MHMAGNFE_01843 and MHMAGNFE_01845 and MHMAGNFE_01844 and MHMAGNFE_03156 and MHMAGNFE_03723.
- aldehydo-D-arabinose 5-phosphate(2-) + water + phosphonatoenolpyruvate -> 3-deoxy-alpha-D-manno-2-octulosonate-8-phosphate(3-) + hydrogenphosphate in the cytosol. 3-deoxy -D-manno-octulosonic -acid 8-phosphate synthase (EC 2.5.1.55), encoded by MHMAGNFE_04315.
- water + 3-deoxy-alpha-D-manno-2-octulosonate-8-phosphate(3-) -> 3-deoxy-alpha-D-manno-oct-2-ulosonate + hydrogenphosphate in the cytosol. 3-deoxy-manno-octulosonate-8-phosphatase (EC 3.1.3.45), encoded by MHMAGNFE_01842.
- CTP(4-) + 3-deoxy-alpha-D-manno-oct-2-ulosonate -> CMP-3-deoxy-beta-D-manno-octulosonate(2-) + diphosphate(3-) in the cytosol. 3-deoxy-manno-octulosonate cytidylyltransferase (EC 2.7.7.38), encoded by MHMAGNFE_04044.
- CMP-3-deoxy-beta-D-manno-octulosonate(2-) + lipid IVA(4-) -> cytidine 5'-monophosphate(2-) + hydron + (KDO)-lipid IVA(5-) in the cytosol. 3-deoxy-D-manno-octulosonic acid transferase (EC 2.4.99.12), encoded by MHMAGNFE_02279.
- CMP-3-deoxy-beta-D-manno-octulosonate(2-) + (KDO)-lipid IVA(5-) -> cytidine 5'-monophosphate(2-) + hydron + (KDO)2-lipid IVA(6-) in the cytosol. 3-deoxy-D-manno-octulosonic acid transferase (EC 2.4.99.13), encoded by MHMAGNFE_02279.
- Dodecanoyl-ACP (n-C12:0ACP) + (KDO)2-lipid IVA(6-) -> Acyl carrier protein + KDO(2)-lipid IV(A) with laurate in the cytosol. Endotoxin Synthesis (lauroyl transferase), encoded by MHMAGNFE_04178.
- (R)-3-Hydroxytetradecanoyl-[acyl-carrier protein] + UDP-N-acetyl-alpha-D-glucosamine(2-) <-> Acyl carrier protein + UDP-3-O-[(3R)-3-hydroxytetradecanoyl]-N-acetylglucosamine(2-) in the cytosol. UDP-N-acetylglucosamine acyltransferase, encoded by MHMAGNFE_04217 and MHMAGNFE_03277.
- water + UDP-3-O-[(3R)-3-hydroxytetradecanoyl]-N-acetylglucosamine(2-) -> acetate + UDP-3-O-[(3R)-3-hydroxytetradecanoyl]-alpha-D-glucosamine(1-) in the cytosol. UDP-3-O-acetylglucosamine deacetylase (EC 3.5.1.108), encoded by MHMAGNFE_03195.
- (R)-3-Hydroxytetradecanoyl-[acyl-carrier protein] + UDP-3-O-[(3R)-3-hydroxytetradecanoyl]-alpha-D-glucosamine(1-) -> Acyl carrier protein + UDP-2,3-bis(3-hydroxytetradecanoyl)glucosamine + hydron in the cytosol. UDP-3-O-(3-hydroxymyristoyl)glucosamine acyltransferase, encoded by MHMAGNFE_03275.
- UDP-2,3-bis(3-hydroxytetradecanoyl)glucosamine + water -> 2 hydron + lipid X(2-) + uridine 5'-monophosphate(2-) in the cytosol. UDP-sugar hydrolase, encoded by MHMAGNFE_03621.
- UDP-2,3-bis(3-hydroxytetradecanoyl)glucosamine + lipid X(2-) -> hydron + 2,3,2',3'-tetrakis(3-hydroxytetradecanoyl)-alpha-D-glucosaminyl-1,6-beta-D-glucosamine 1-phosphate(2-) + UDP(3-) in the cytosol. Lipid A disaccaride synthase, encoded by MHMAGNFE_03278.
- ATP(4-) + 2,3,2',3'-tetrakis(3-hydroxytetradecanoyl)-alpha-D-glucosaminyl-1,6-beta-D-glucosamine 1-phosphate(2-) -> ADP(3-) + hydron + lipid IVA(4-) in the cytosol. Tetraacyldisaccharide 4'kinase (EC 2.7.1.130), encoded by MHMAGNFE_04041.
- KDO(2)-lipid IV(A) with laurate + Myristoyl-ACP (n-C14:0ACP) -> Acyl carrier protein + (Kdo)2-lipid A(6-) (E. coli) in the cytosol. Endotoxin Synthesis (myristoyl transferase), encoded by MHMAGNFE_00414.
- ATP(4-) [cytosol] + water [cytosol] + (Kdo)2-lipid A(6-) (E. coli) [cytosol] -> ADP(3-) [cytosol] + hydron [cytosol] + (Kdo)2-lipid A(6-) (E. coli) [periplasm] + hydrogenphosphate [cytosol]. lipid A transport via ABC system (periplasm), encoded by MHMAGNFE_04040.
- Phosphatidylethanolamine (dihexadec-9enoyl, n-C16:1) + (Kdo)2-lipid A(6-) (E. coli) -> 1,2-di-palmitoleoyl-2-sn-glycerol + Phosphoethanolamine KDO(2)-lipid (A) in the periplasm. Phosphoethanolamine transferase (c-C16:1), encoded by MHMAGNFE_02189.
- Phosphoethanolamine KDO(2)-lipid (A) [periplasm] + ATP(4-) [cytosol] + water [cytosol] -> Phosphoethanolamine KDO(2)-lipid (A) [extracellular space] + ADP(3-) [cytosol] + hydron [cytosol] + hydrogenphosphate [cytosol]. Phosphoethanolamine lipid A transport via ABC system (periplasm to extracellular), encoded by MHMAGNFE_02980 and MHMAGNFE_02979 and MHMAGNFE_01843 and MHMAGNFE_01845 and MHMAGNFE_01844 and MHMAGNFE_03156 and MHMAGNFE_03723.
- ATP(4-) [cytosol] + water [cytosol] + (Kdo)2-lipid A(6-) (E. coli) [periplasm] -> ADP(3-) [cytosol] + hydron [cytosol] + (Kdo)2-lipid A(6-) (E. coli) [extracellular space] + hydrogenphosphate [cytosol]. lipid A transport via ABC system (periplasm to extracellular), encoded by MHMAGNFE_02980 and MHMAGNFE_02979 and MHMAGNFE_01843 and MHMAGNFE_01845 and MHMAGNFE_01844 and MHMAGNFE_03156 and MHMAGNFE_03723.
- hydron + hexadecanoate + (Kdo)2-lipid A(6-) (E. coli) -> Hepta-acylated KDO(2)-lipid (A) + water in the extracellular space. Lipid A:hexadecanoate transferase (n-C16:0) (extracellular membrane), encoded by MHMAGNFE_03705.
- Phosphatidylethanolamine (dioctadec-11-enoyl, n-C18:1) + (Kdo)2-lipid A(6-) (E. coli) -> 1,2-di-[(11Z)-octadecenoyl]glycerol + Phosphoethanolamine KDO(2)-lipid (A) in the periplasm. Phosphoethanolamine transferase (c-C16:1), encoded by MHMAGNFE_02189.
- Cis-hexadec-9-enoyl-[acyl-carrier protein] (n-C16:1) + (KDO)2-lipid IVA(6-) -> Acyl carrier protein + KDO(2)-lipid IV(A) with palmitoleoyl in the cytosol. Endotoxin Synthesis (palmitoleoyl ACP), encoded by MHMAGNFE_00974.
- KDO(2)-lipid IV(A) with palmitoleoyl + Myristoyl-ACP (n-C14:0ACP) -> Acyl carrier protein + Cold adapted KDO(2)-lipid (A) in the cytosol. Endotoxin Synthesis (myristoyl transferase), encoded by MHMAGNFE_00414.
- Cold adapted KDO(2)-lipid (A) [cytosol] + ATP(4-) [cytosol] + water [cytosol] -> Cold adapted KDO(2)-lipid (A) [periplasm] + ADP(3-) [cytosol] + hydron [cytosol] + hydrogenphosphate [cytosol]. Lipid (cold) A transport via ABC system (periplasm), encoded by MHMAGNFE_04040.
- Cold adapted KDO(2)-lipid (A) [periplasm] + ATP(4-) [cytosol] + water [cytosol] -> Cold adapted KDO(2)-lipid (A) [extracellular space] + ADP(3-) [cytosol] + hydron [cytosol] + hydrogenphosphate [cytosol]. Cold lipid A transport via ABC system (periplasm to extracellular), encoded by MHMAGNFE_02980 and MHMAGNFE_02979 and MHMAGNFE_01843 and MHMAGNFE_01845 and MHMAGNFE_01844 and MHMAGNFE_03156 and MHMAGNFE_03723.
- alpha-D-FucNAc4-(1->4)-beta-D-ManNAcA-(1->4)-D-GlcNAc-undecaprenyl diphosphate(3-) [cytosol] -> alpha-D-FucNAc4-(1->4)-beta-D-ManNAcA-(1->4)-D-GlcNAc-undecaprenyl diphosphate(3-) [periplasm]. enterobacterial common antigen transferase (flippase, cytoplasm to periplasm), encoded by MHMAGNFE_02454.
- 2 alpha-D-FucNAc4-(1->4)-beta-D-ManNAcA-(1->4)-D-GlcNAc-undecaprenyl diphosphate(3-) -> (enterobacterial common antigen)x2 undecaprenyl-diphosphate + hydron + ditrans,polycis-undecaprenyl diphosphate(3-) in the periplasm. Enterobacterial common antigen polymerase (periplasm), encoded by MHMAGNFE_02447 and MHMAGNFE_02456.
- (enterobacterial common antigen)x2 undecaprenyl-diphosphate + alpha-D-FucNAc4-(1->4)-beta-D-ManNAcA-(1->4)-D-GlcNAc-undecaprenyl diphosphate(3-) -> (enterobacterial common antigen)x3 undecaprenyl-diphosphate + hydron + ditrans,polycis-undecaprenyl diphosphate(3-) in the periplasm. Enterobacterial common antigen polymerase (periplasm), encoded by MHMAGNFE_02447 and MHMAGNFE_02456.
- (enterobacterial common antigen)x3 undecaprenyl-diphosphate + alpha-D-FucNAc4-(1->4)-beta-D-ManNAcA-(1->4)-D-GlcNAc-undecaprenyl diphosphate(3-) -> (enterobacterial common antigen)x4 undecaprenyl-diphosphate + hydron + ditrans,polycis-undecaprenyl diphosphate(3-) in the periplasm. Enterobacterial common antigen polymerase (periplasm), encoded by MHMAGNFE_02447 and MHMAGNFE_02456.
- NAD(1-) + UDP-alpha-D-glucuronate(3-) -> carbon dioxide + NADH(2-) + UDP-beta-L-threo-pentopyranos-4-ulose(2-) in the cytosol. UDP-glucuronate C-4'' decarboxylase (EC 1.1.1.305), encoded by MHMAGNFE_00795.
- L-glutamate(1-) + UDP-beta-L-threo-pentopyranos-4-ulose(2-) <-> 2-oxoglutarate(2-) + UDP-4-amino-4-deoxy-beta-L-arabinopyranose(1-) in the cytosol. UDP-4''-ketopentose:UDP-4-amino-4-deoxy-L-arabinose aminotransferase (EC 2.6.1.87), encoded by MHMAGNFE_00793.
- (6R)-10-formyltetrahydrofolate(2-) + UDP-4-amino-4-deoxy-beta-L-arabinopyranose(1-) -> hydron + (6S)-5,6,7,8-tetrahydrofolate(2-) + UDP-4-deoxy-4-formamido-beta-L-arabinopyranose(2-) in the cytosol. UDP-L-Ara4N formyltransferase (EC 2.1.2.13), encoded by MHMAGNFE_00795.
- ATP(4-) [cytosol] + water [cytosol] + (KDO)2-lipid IVA(6-) [periplasm] -> ADP(3-) [cytosol] + hydron [cytosol] + (KDO)2-lipid IVA(6-) [extracellular space] + hydrogenphosphate [cytosol]. KDO(2)-lipid IV A transport via ABC system (periplasm to extracellular), encoded by MHMAGNFE_02980 and MHMAGNFE_02979 and MHMAGNFE_01843 and MHMAGNFE_01845 and MHMAGNFE_01844 and MHMAGNFE_03156 and MHMAGNFE_03723.
- 3-hydroxybenzoyl-CoA(4-) + water -> 3-hydroxybenzoic acid + coenzyme A(4-) in the cytosol. 3-hydroxybenzoyl-CoA thioesterase, encoded by MHMAGNFE_03679.
- Rhamanosyl-N-acetylglucosamyl-undecaprenyl diphosphate + acetyl-CoA(4-) -> O-acetyl-rhamanosyl-N-acetylglucosamyl-undecaprenyl diphosphate + coenzyme A(4-) in the cytosol. Rhamanosyl-N-acetylglucosamyl-undecaprenyl diphosphate O-acetyltransferase (LPS O16 antigen biosynthesis), encoded by GAP.
- O-acetyl-rhamanosyl-N-acetylglucosamyl-undecaprenyl diphosphate + UDP-alpha-D-glucose(2-) -> Glucosyl-O-acetyl-rhamanosyl-N-acetylglucosamyl-undecaprenyl diphosphate + hydron + UDP(3-) in the cytosol. Glucosyltransferase I (LPS O16 antigen biosynthesis), encoded by GAP.
- Glucosyl-O-acetyl-rhamanosyl-N-acetylglucosamyl-undecaprenyl diphosphate + UDP-alpha-D-galactofuranose(2-) -> Galactofuranosyl-glucosyl-O-acetyl-rhamanosyl-N-acetylglucosamyl-undecaprenyl diphosphate + hydron + UDP(3-) in the cytosol. Galactofuranosyltransferase (LPS O16 antigen biosynthesis), encoded by GAP.
- Galactofuranosyl-glucosyl-O-acetyl-rhamanosyl-N-acetylglucosamyl-undecaprenyl diphosphate + UDP-alpha-D-glucose(2-) -> O16 antigen undecaprenyl diphosphate + hydron + UDP(3-) in the cytosol. Glucosyltransferase II (LPS O16 antigen biosynthesis), no gene assigned.
- O16 antigen undecaprenyl diphosphate [cytosol] -> O16 antigen undecaprenyl diphosphate [periplasm]. O16 antigen (flippase, cytoplasm to periplasm), encoded by GAP.
- (O16 antigen)x2 undecaprenyl diphosphate + O16 antigen undecaprenyl diphosphate -> (O16 antigen)x3 undecaprenyl diphosphate + hydron + ditrans,polycis-undecaprenyl diphosphate(3-) in the periplasm. O16 antigen polymerase (periplasm), encoded by GAP.
- (O16 antigen)x3 undecaprenyl diphosphate + O16 antigen undecaprenyl diphosphate -> (O16 antigen)x4 undecaprenyl diphosphate + hydron + ditrans,polycis-undecaprenyl diphosphate(3-) in the periplasm. O16 antigen polymerase (periplasm), encoded by GAP.
- 2 O16 antigen undecaprenyl diphosphate -> (O16 antigen)x2 undecaprenyl diphosphate + hydron + ditrans,polycis-undecaprenyl diphosphate(3-) in the periplasm. O16 antigen polymerase (periplasm), encoded by GAP.

Genes: MHMAGNFE_02279, MHMAGNFE_03621, MHMAGNFE_03278, MHMAGNFE_04041, MHMAGNFE_04044, MHMAGNFE_04178, MHMAGNFE_00414, MHMAGNFE_00974, MHMAGNFE_03297, MHMAGNFE_03346, MHMAGNFE_02268, MHMAGNFE_01696, MHMAGNFE_04315, MHMAGNFE_01842, MHMAGNFE_03275, MHMAGNFE_03195, MHMAGNFE_04217, MHMAGNFE_03277, MHMAGNFE_03705, MHMAGNFE_02277, MHMAGNFE_04040, MHMAGNFE_02447, MHMAGNFE_02456, MHMAGNFE_00797, MHMAGNFE_02454, MHMAGNFE_00795, MHMAGNFE_00793, MHMAGNFE_00794, MHMAGNFE_00796, MHMAGNFE_00799, MHMAGNFE_00798, MHMAGNFE_02270, MHMAGNFE_02269, MHMAGNFE_02276, MHMAGNFE_02189, MHMAGNFE_02980, MHMAGNFE_02979, MHMAGNFE_01843, MHMAGNFE_01845, MHMAGNFE_01844, MHMAGNFE_03156, MHMAGNFE_03723, MHMAGNFE_00725, MHMAGNFE_03679, GAP, MHMAGNFE_02278